AGORA2 Pseudomonas stutzeri XLDN R: genome-scale metabolic model of Pseudomonas stutzeri XLDN R (version 2.01)
AGORA2 reconstructs the metabolism of human-associated microbes: drafts from KBase/ModelSEED refined with the DEMETER pipeline (Heinken et al. 2023, PMID 36658342).

The model has 1584 reactions, 1363 metabolites and 914 genes. Metabolites by compartment: cytoplasm 1071, extracellular 146, periplasm 146.
Reactions are grouped by the subsystem they have in other AGORA2 strains.

Subsystems (reactions, genes):
- Transport, periplasmatic: 303, 0
- Glycerophospholipid metabolism: 181, 24
- Exchange/demand reaction: 161, 108
- Fatty acid synthesis: 126, 23
- Nucleotide interconversion: 59, 35
- Valine, leucine, and isoleucine metabolism: 40, 40
- Cell wall biosynthesis: 33, 24
- Lipopolysaccharide biosynthesis: 30, 18
- Arginine and proline metabolism: 28, 31
- Glycolysis/gluconeogenesis: 27, 39
- Citric acid cycle: 25, 27
- Respiration: 25, 19
- Pentose phosphate pathway: 23, 28
- Folate metabolism: 23, 21
- Ubiquinone and other terpenoid-quinone biosynthesis: 20, 8
- Vitamin B12 metabolism: 19, 21
- Methionine and cysteine metabolism: 18, 21
- Peptide metabolism: 18, 3
- Glycine, serine, alanine, and threonine metabolism: 18, 29
- Pyruvate metabolism: 17, 26
- Terpenoid backbone biosynthesis: 17, 9
- Starch and sucrose metabolism: 16, 15
- Biotin metabolism: 15, 7
- Phenylalanine metabolism: 15, 23
- Vitamin B2 metabolism: 14, 13
- NAD metabolism: 14, 15
- Thiamine metabolism: 13, 14
- Histidine metabolism: 13, 17
- Purine synthesis: 12, 12
- Nitrogen metabolism: 12, 8
- Glyoxylate and dicarboxylate metabolism: 12, 27
- Benzoate degradation: 11, 17
- Glutamate metabolism: 11, 15
- CoA synthesis: 11, 11
- Vitamin B6 metabolism: 10, 15
- Alanine and aspartate metabolism: 10, 17
- Pyrimidine catabolism: 10, 8
- Butanoate metabolism: 9, 13
- Lysine metabolism: 9, 9
- Tryptophan metabolism: 9, 16
- Fatty acid oxidation: 9, 10
- Pyrimidine synthesis: 9, 18
- Heme synthesis: 9, 8
- Purine catabolism: 8, 13
- Glutathione metabolism: 8, 12
- Propanoate metabolism: 8, 12
- Sulfur metabolism: 7, 10
- Drug metabolism: 7, 2
- Fructose and mannose metabolism: 7, 7
- Aminosugar metabolism: 7, 10
- Urea cycle: 6, 8
- Unassigned: 6, 6
- Tyrosine metabolism: 5, 12
- Beta-alanine metabolism: 5, 7
- Ascorbate and aldarate metabolism: 5, 5
- Pentose and glucuronate interconversions: 4, 5
- Nucleotide salvage pathway: 4, 4
- Tetrahydrobiopterin metabolism: 4, 4
- Cholesterol metabolism: 3, 2
- Others: 3, 7
- Inositol phosphate metabolism: 3, 2
- ROS detoxification: 3, 10
- Transport, extracellular: 2, 2
- Nucleotide sugar metabolism: 2, 2
- Galactose metabolism: 2, 5
- tRNA Charging: 2, 2
- Carbon fixation pathways in prokaryotes: 1, 3
- Aminobenzoate degradation: 1, 2
- Miscellaneous: 1, 3
- Biosynthesis of siderophore group nonribosomal peptides: 1, 3
- Squalene and cholesterol synthesis: 1, 1
- Oxidative phosphorylation: 1, 1
- Lipoate metabolism: 1, 1
- Selenoamino acid metabolism: 1, 1
- Reactions with no subsystem: 1, 0